Model Exported from COBRA Toolbox (hongzhonglu/yeast_GEM_multi_omics_analysis): Steroid biosynthesis
Organism: Saccharomyces cerevisiae S288C
20 reactions and 16 genes.

1. acyl-CoA:sterol acyltransferase (oleoyl-CoA:ergosterol), ER membrane
   oleoyl-CoA + ergosterol => CoA + ergosteryl oleate  (cytoplasm)
   Genes: ARE1 [YCR048W] or ARE2 [YNR019W]
   Note: rxnDirection curated (PR #227)

2. C-s24 sterol reductase
   ergosta-5,7,22,24(28)-tetraen-3beta-ol + H+ + NADPH => ergosterol + NADP(+)  (cytoplasm)
   Genes: ERG4 [YGL012W]

3. lanosterol synthase
   (S)-2,3-epoxysqualene => lanosterol  (cytoplasm)
   Genes: ERG7 [YHR072W]

4. cytochrome P450 lanosterol 14-alpha-demethylase (NADP)
   2 H+ + lanosterol + 3 NADPH + 3 oxygen => 4,4-dimethyl-5alpha-cholesta-8,14,24-trien-3beta-ol + formate + 4 H2O + 3 NADP(+)  (cytoplasm)
   Genes: ERG11 [YHR007C] and NCP1 [YHR042W]

5. C-14 sterol reductase
   4,4-dimethyl-5alpha-cholesta-8,14,24-trien-3beta-ol + H+ + NADPH => 14-demethyllanosterol + NADP(+)  (cytoplasm)
   Genes: ERG24 [YNL280C]

6. C-4 sterol methyl oxidase (4,4-dimethylzymosterol)
   14-demethyllanosterol + 5 H+ + 3 oxygen + 6 Ferrocytochrome b5 => 4beta-methylzymosterol-4alpha-carboxylic acid + 4 H2O + 6 Ferricytochrome b5  (cytoplasm)
   Genes: ERG25 [YGR060W]
   Note: model.S(601,217) curated (PR #222)

7. C-3 sterol dehydrogenase (4-methylzymosterol)
   4beta-methylzymosterol-4alpha-carboxylic acid + NAD => 3-dehydro-4-methylzymosterol + CO2 + NADH  (cytoplasm)
   Genes: ERG26 [YGL001C]
   Note: model.S(601,211) curated (PR #222)

8. C-3 sterol keto reductase (4-methylzymosterol)
   3-dehydro-4-methylzymosterol + H+ + NADPH => 4alpha-methylzymosterol + NADP(+)  (cytoplasm)
   Genes: ERG27 [YLR100W]

9. C-4 methyl sterol oxidase
   4alpha-methylzymosterol + H+ + NADPH + oxygen => H2O + NADP(+) + zymosterol intermediate 1a  (cytoplasm)
   Genes: ERG25 [YGR060W]

10. C-3 sterol dehydrogenase
   NADP(+) + zymosterol intermediate 1c => CO2 + NADPH + zymosterol intermediate 2  (cytoplasm)
   Genes: ERG26 [YGL001C]
   Note: model.S(601,210) curated (PR #222)

11. C-3 sterol keto reductase (zymosterol)
   H+ + NADPH + zymosterol intermediate 2 => NADP(+) + zymosterol  (cytoplasm)
   Genes: ERG27 [YLR100W]

12. S-adenosyl-methionine delta-24-sterol-c-methyltransferase
   S-adenosyl-L-methionine + zymosterol => fecosterol + H+ + S-adenosyl-L-homocysteine  (cytoplasm)
   Genes: ERG6 [YML008C]

13. cholestenol delta-isomerase, lumped reaction
   oxygen + S-adenosyl-L-methionine + zymosterol => ergosta-5,7,22,24(28)-tetraen-3beta-ol + H+ + 2 H2O + S-adenosyl-L-homocysteine  (cytoplasm)

14. C-4 methyl sterol oxidase
   H+ + NADPH + oxygen + zymosterol intermediate 1a => 2 H2O + NADP(+) + zymosterol intermediate 1b  (cytoplasm)
   Genes: ERG25 [YGR060W]

15. C-4 methyl sterol oxidase
   NADPH + oxygen + zymosterol intermediate 1b => H2O + NADP(+) + zymosterol intermediate 1c  (cytoplasm)
   Genes: ERG25 [YGR060W]
   Note: model.S(601,216) curated (PR #222)

16. squalene epoxidase (NADP)
   H+ + NADPH + oxygen + squalene => (S)-2,3-epoxysqualene + H2O + NADP(+)  (cytoplasm)
   Genes: ERG1 [YGR175C]

17. squalene synthase
   2 farnesyl diphosphate + H+ + NADPH => 2 diphosphate + NADP(+) + squalene  (cytoplasm)
   Genes: ERG9 [YHR190W]

18. UDP-glucose:ergosterol glucosyltransferase
   ergosterol + UDP-D-glucose => ergosterol 3-beta-D-glucoside + H+ + UDP  (cytoplasm)
   Genes: ATG26 [YLR189C]

19. ergosteryl ester hydrolase (16:1), lipid particle
   ergosteryl palmitoleate + H2O => ergosterol + H+ + palmitoleate  (cytoplasm)
   Genes: TGL1 [YKL140W] or YEH1 [YLL012W]

20. ergosteryl ester hydrolase (18:1), lipid particle
   H2O + ergosteryl oleate => ergosterol + H+ + oleate  (cytoplasm)
   Genes: TGL1 [YKL140W] or YEH1 [YLL012W]